One subsystem of GCA_040096145.1 (dienerlab/2026_strain_course), a genome-scale metabolic model of an organism or community that the file does not name: 4 reactions and 3 genes.

- DKHP ⇌ 3-Oxopropanoate + Glycerone-phosphate in the cytosol. 2-Deoxy-5-keto-D-gluconic acid 6-phosphate Dihydroxyacetone phosphate-lyase (EC 4.1.2.29), encoded by JBBMFH010000007_1_32.
- NAD + CoA + 3-Oxopropanoate → CO2 + NADH + Acetyl-CoA in the cytosol. 3-Oxopropanoate:NAD+ oxidoreductase (decarboxylating, CoA-acetylating) (EC 1.2.1.18), encoded by JBBMFH010000017_1_39 or JBBMFH010000035_1_39.
- NADP + CoA + 3-Oxopropanoate → CO2 + NADPH + Acetyl-CoA in the cytosol. 3-Oxopropanoate:NADP+ oxidoreductase (decarboxylating, CoA-acetylating) (EC 1.2.1.18), encoded by JBBMFH010000017_1_39 or JBBMFH010000035_1_39.
- NADP + CoA + 3-Oxopropanoate ⇌ H+ + NADPH + Malonyl-CoA in the cytosol. 3-oxopropanoate:NADP+ oxidoreductase (CoA-malonylating) (EC 1.2.1.18), encoded by JBBMFH010000017_1_39 or JBBMFH010000035_1_39.

Subsystem: myo-inositol degradation I